AGORA2 Salmonella enterica subsp enterica serovar Agona str 64 H 00: Nucleotide interconversion
Organism: Salmonella enterica subsp enterica serovar Agona str 64 H 00
83 reactions and 67 genes.

1. 2,3-Cyclic UMP 3-nucleotidohydrolase, EC 3.1.4.16
   2,3-cyclic UMP(1-) + H2O -> 3-UMP(2-) + H+  (cytosol)
   Genes: WP_000589380.1 or SA64_RS27240
   MetaNetX MNXR34

2. 2,3-Cyclic CMP 3-nucleotidohydrolase, EC 3.1.4.16
   2,3-Cyclic CMP + H2O -> 3-cmp + H+  (cytosol)
   Genes: SA64_RS27240 or WP_000589380.1
   MetaNetX MNXR35

3. 2,3-Cyclic AMP 3-nucleotidohydrolase, EC 3.1.4.16
   2,3-Cyclic AMP + H2O -> 3-AMP(2-) + H+  (cytosol)
   Genes: SA64_RS27240 or WP_000589380.1
   MetaNetX MNXR36

4. 2,3-Cyclic GMP 3-nucleotidohydrolase, EC 3.1.4.16
   2,3-Cyclic GMP + H2O -> 3-GMP + H+  (cytosol)
   Genes: WP_000589380.1 or SA64_RS27240
   MetaNetX MNXR37

5. Adenylate Kinase, EC 2.7.4.3
   AMP + ATP <-> 2 ADP  (cytosol)
   Genes: 1265632.3.863_17.peg
   Rhea 12976; KEGG R00127; MetaNetX MNXR95450

6. adenylate kinase (Inorganic triphosphate), EC 2.7.4.3
   AMP + triphosphate(5-) <-> ADP + Diphosphate  (cytosol)
   Genes: SA64_RS10865 or WP_001220237.1
   MetaNetX MNXR480

7. Adentylate Kinase (GTP), EC 2.7.4.10, 2.7.4.4
   AMP + GTP <-> ADP + GDP  (cytosol)
   Genes: 1265632.3.863_17.peg
   MetaNetX MNXR95452

8. Adenylate Cyclase, EC 4.6.1.1
   ATP -> 3,5-cyclic AMP(1-) + Diphosphate  (cytosol)
   Genes: (SA64_RS24910 or WP_000281716.1 or SA64_RS26160) or (WP_000281716.1 or SA64_RS24910 or SA64_RS26160)
   Rhea 15392; KEGG R00089; MetaNetX MNXR95444

9. 3, 5-Cyclic-Nucleotide Phosphodiesterase, EC 3.1.4.17, 3.1.4.53
   3,5-cyclic AMP(1-) + H2O -> AMP + H+  (cytosol)
   Genes: SA64_RS07120
   Rhea 25280; KEGG R00191; MetaNetX MNXR95886

10. ADPribose Diphosphatase, EC 3.6.1.13
   ADPribose + H2O -> AMP + 2 H+ + alpha-D-Ribose 5-phosphate  (cytosol)
   Genes: SA64_RS07110
   MetaNetX MNXR95480

11. AMP nucleosidase, EC 3.2.2.4
   AMP + H2O -> Adenine + alpha-D-Ribose 5-phosphate  (cytosol)
   Genes: SA64_RS21160 or WP_000428200.1
   MetaNetX MNXR68363

12. Purine-Nucleoside Phosphorylase (Adenosine), EC 2.4.2.1
   Adenosine + phosphate <-> Adenine + alpha-D-Ribose 1-phosphate  (cytosol)
   Genes: SA64_RS24190 or SA64_RS25870 or (WP_000224864.1 or WP_001119748.1)
   Rhea 27645; KEGG R01561; MetaNetX MNXR103343

13. Purine-Nucleoside Phosphorylase (Xanthosine), EC 2.4.2.-, 2.4.2.1
   phosphate + xanthosine <-> alpha-D-Ribose 1-phosphate + Xanthine  (cytosol)
   Genes: SA64_RS24190 or SA64_RS25870 or (WP_001119748.1 or WP_000224864.1)
   Rhea 27641; KEGG R02297; MetaNetX MNXR103349

14. Ap4A hydrolase, EC 3.6.1.41
   P(1),P(4)-bis(5-adenosyl) tetraphosphate(4-) + H2O -> 2 ADP + 2 H+  (cytosol)
   Genes: SA64_RS11890
   MetaNetX MNXR734

15. 3, 5-Bisphosphate Nucleotidase, EC 3.1.3.7, 3.1.3.97
   H2O + adenosine 3,5-bismonophosphate(4-) -> AMP + phosphate  (cytosol)
   Genes: SA64_RS27235
   Rhea 10043; KEGG R00188; MetaNetX MNXR96321

16. 3,5-Cyclic-nucleotide 5-nucleotidohydrolase
   3,5-Cyclic nucleotide + H2O <-> Nucleoside 5-phosphate  (cytosol)
   Genes: SA64_RS07120

17. ATPcytidine 5-Phosphotransferase, EC 2.7.1.213, 2.7.1.48
   ATP + Cytidine -> ADP + CMP + H+  (cytosol)
   Genes: SA64_RS20555 or WP_000132082.1 or (SA64_RS08130 or WP_000806795.1)
   Rhea 24677; KEGG R00513; MetaNetX MNXR97041

18. cytidine kinase (GTP), EC 2.7.1.213, 2.7.1.48
   Cytidine + GTP -> CMP + GDP + H+  (cytosol)
   Genes: SA64_RS20555 or WP_000132082.1 or (WP_000806795.1 or SA64_RS08130)
   Rhea 28165; KEGG R00517; MetaNetX MNXR97042

19. Cytidylate Kinase (CMP), EC 2.7.4.14, 2.7.4.25
   ATP + CMP <-> ADP + CDP  (cytosol)
   Genes: SA64_RS22155 or WP_000125007.1
   Rhea 11603; KEGG R00512; MetaNetX MNXR97047

20. adenylate kinase (CTP)
   AMP + CTP <-> ADP + CDP  (cytosol)
   Genes: 1265632.3.863_17.peg

21. Nucleoside-Diphosphate Kinase (ATP:CDP), EC 2.7.4.6
   ATP + CDP <-> ADP + CTP  (cytosol)
   Genes: SA64_RS16045 or WP_000963846.1
   Rhea 25240; KEGG R00570; MetaNetX MNXR101936

22. dCTP deaminase, EC 3.5.4.13
   CTP + H2O + H+ -> Ammonium + UTP  (cytosol)
   Genes: SA64_RS20560 or WP_001234783.1
   MetaNetX MNXR82167

23. CTP Synthase (NH3), EC 6.3.4.2
   ATP + Ammonium + UTP -> ADP + CTP + 2 H+ + phosphate  (cytosol)
   Genes: SA64_RS08285 or (SA64_RS15135 or WP_000207646.1)
   Rhea 16600; KEGG R00571; MetaNetX MNXR96944

24. ribonucleoside-triphosphate reductase (CTP), EC 1.17.4.2
   CTP + Reduced thioredoxin -> dCTP + H2O + Oxidized thioredoxin  (cytosol)
   Genes: SA64_RS26995
   KEGG R02022; MetaNetX MNXR104076

25. adenylate kinase (dCTP)
   AMP + dCTP <-> ADP + dCDP  (cytosol)
   Genes: 1265632.3.863_17.peg

26. Cytidylate Kinase (dCMP), EC 2.7.4.13, 2.7.4.14, 2.7.4.25
   ATP + dCMP <-> ADP + dCDP  (cytosol)
   Genes: SA64_RS22155 or WP_000125007.1
   Rhea 25097; KEGG R01665; MetaNetX MNXR97053

27. Nucleoside-Diphosphate Kinase (ATP:dCDP), EC 2.7.4.6
   ATP + dCDP <-> ADP + dCTP  (cytosol)
   Genes: SA64_RS16045 or WP_000963846.1
   Rhea 27681; KEGG R02326; MetaNetX MNXR101939

28. dCTP deaminase, EC 3.5.4.13
   dCTP + H2O + H+ -> dUTP + Ammonium  (cytosol)
   Genes: WP_001234783.1 or SA64_RS20560
   Rhea 22683; KEGG R02325; MetaNetX MNXR97201

29. adenylate kinase (dUTP)
   AMP + dUTP <-> ADP + dUDP  (cytosol)
   Genes: 1265632.3.863_17.peg

30. Nucleoside-Diphosphate Kinase (ATP:dUDP), EC 2.7.4.6
   ATP + dUDP <-> ADP + dUTP  (cytosol)
   Genes: SA64_RS16045 or WP_000963846.1
   Rhea 28585; KEGG R02331; MetaNetX MNXR101938

31. ATP:dUMP Phosphotransferase, EC 3.2.1.18
   ATP + dUMP <-> ADP + dUDP  (cytosol)
   Genes: SA64_RS13675 or WP_000046966.1
   MetaNetX MNXR70065

32. UTPcytidine 5-phosphotransferase, EC 2.7.1.48
   Cytidine + UTP -> CMP + H+ + UDP  (cytosol)
   Genes: SA64_RS20555 or WP_000132082.1 or (SA64_RS08130 or WP_000806795.1)
   MetaNetX MNXR73672

33. Nucleoside-Diphosphate Kinase (ATP:UDP), EC 2.7.4.6
   ATP + UDP <-> ADP + UTP  (cytosol)
   Genes: 1265632.3.2003_16.peg
   Rhea 25101; KEGG R00156; MetaNetX MNXR101935

34. ribonucleoside-triphosphate reductase (UTP), EC 1.17.4.2
   Reduced thioredoxin + UTP -> dUTP + H2O + Oxidized thioredoxin  (cytosol)
   Genes: SA64_RS26995
   KEGG R02023; MetaNetX MNXR104079

35. Uridine triphosphate:AMP phosphotransferase, EC 2.7.4.10
   AMP + UTP <-> ADP + UDP  (cytosol)
   Genes: 1265632.3.863_17.peg
   MetaNetX MNXR73615

36. Ribonucleoside-Diphosphate Reductase (CDP), EC 1.17.4.1
   CDP + Reduced thioredoxin -> dCDP + H2O + Oxidized thioredoxin  (cytosol)
   Genes: SA64_RS18100 or (SA64_RS08975 and SA64_RS08965 and SA64_RS08970) or SA64_RS18105
   KEGG R02024; MetaNetX MNXR104064

37. Deoxyguanylate Kinase (dGMP:ATP), EC 2.7.4.12, 2.7.4.13, 2.7.4.8
   ATP + dGMP <-> ADP + dGDP  (cytosol)
   Genes: (SA64_RS13675 or WP_000046966.1) or (SA64_RS13675 or WP_000046966.1)
   Rhea 12700; KEGG R02090; MetaNetX MNXR97320

38. adenylate kinase (dGTP)
   AMP + dGTP <-> ADP + dGDP  (cytosol)
   Genes: 1265632.3.863_17.peg

39. Nucleoside-Diphosphate Kinase (ATP:dGDP), EC 2.7.4.6
   ATP + dGDP <-> ADP + dGTP  (cytosol)
   Genes: SA64_RS16045 or WP_000963846.1
   Rhea 27693; KEGG R01857; MetaNetX MNXR96118

40. Deoxyuridine Kinase (ATP:Deoxyuridine), EC 2.7.1.145, 2.7.1.21
   ATP + Deoxyuridine -> ADP + dUMP + H+  (cytosol)
   Genes: (WP_000068097.1 or SA64_RS16910) or WP_001173663.1
   Rhea 28209; KEGG R02099; MetaNetX MNXR97817

41. Thymidylate Synthase, EC 2.1.1.45
   dUMP + 5,10-Methylenetetrahydrofolate -> 7,8-Dihydrofolate + dTMP  (cytosol)
   Genes: 1265632.3.227_20.peg
   KEGG R02101; MetaNetX MNXR104889

42. DTMP Kinase, EC 2.7.4.12, 2.7.4.13, 2.7.4.9
   ATP + dTMP -> ADP + dTDP  (cytosol)
   Genes: SA64_RS19650 or WP_000535396.1
   Rhea 13520; KEGG R02094; MetaNetX MNXR97804

43. adenylate kinase (dTTP)
   AMP + dTTP <-> ADP + dTDP  (cytosol)
   Genes: 1265632.3.863_17.peg

44. Nucleoside-Diphosphate Kinase (ATP:dTDP), EC 2.7.4.6
   ATP + dTDP <-> ADP + dTTP  (cytosol)
   Genes: SA64_RS16045 or WP_000963846.1
   Rhea 27685; KEGG R02093; MetaNetX MNXR101937

45. Deoxyuridine Phosphorylase, EC 2.4.2.1, 2.4.2.2, 2.4.2.3, 2.4.2.4
   Deoxyuridine + phosphate <-> 2-Deoxy-D-ribose 1-phosphate + uracil  (cytosol)
   Genes: SA64_RS24190 or (WP_000224864.1 or WP_001119748.1)
   Rhea 22827; KEGG R02484; MetaNetX MNXR97818

46. guanosine-5-triphosphate,3-diphosphate diphosphatase, EC 3.6.1.40
   Guanosine 3-diphosphate 5-triphosphate + H2O -> H+ + phosphate + Guanosine 3,5-bis(diphosphate)  (cytosol)
   Genes: WP_001089447.1 or SA64_RS25015
   MetaNetX MNXR69191

47. guanosine-3,5-bis(diphosphate) 3-diphosphatase, EC 3.1.7.2
   H2O + Guanosine 3,5-bis(diphosphate) -> GDP + Diphosphate  (cytosol)
   Genes: SA64_RS13665 or SA64_RS08230
   MetaNetX MNXR69771

48. Inosine hydrolase, EC 3.2.2.8
   H2O + Inosine -> Hypoxanthine + D-ribose  (cytosol)
   Genes: SA64_RS24580
   MetaNetX MNXR69281

49. Nucleoside-Diphosphate Kinase (ATP:GDP), EC 2.7.4.6
   ATP + GDP <-> ADP + GTP  (cytosol)
   Genes: SA64_RS16045 or WP_000963846.1
   Rhea 27689; KEGG R00330; MetaNetX MNXR96119

50. Nucleoside-Diphosphate Kinase (ATP:DIDP), EC 2.7.4.6
   ATP + dIDP <-> ADP + dITP(4-)  (cytosol)
   Genes: WP_000963846.1
   Rhea 30942; KEGG R03530; MetaNetX MNXR101934

51. ATP:nucleoside-phosphate phosphotransferase
   ATP + Nucleoside phosphate <-> ADP + Nucleoside diphosphate  (cytosol)
   Genes: SA64_RS13675 or WP_000046966.1

52. 5-Nucleotidase (dAMP), EC 3.1.3.5, 3.1.3.89
   dAMP(2-) + H2O -> 2-deoxyadenosine + phosphate  (cytosol)
   Genes: SA64_RS10895 or SA64_RS24495 or SA64_RS22870
   Rhea 29374; KEGG R02088; MetaNetX MNXR102036

53. Deoxyadenosine Deaminase, EC 3.5.4.4
   2-deoxyadenosine + H2O + H+ -> Deoxyinosine + Ammonium  (cytosol)
   Genes: WP_000565565.1 or SA64_RS12410
   Rhea 28193; KEGG R02556; MetaNetX MNXR97076

54. 5-Nucleotidase (AMP), EC 3.1.3.5
   AMP + H2O -> Adenosine + phosphate  (cytosol)
   Genes: SA64_RS10895 or SA64_RS22870 or SA64_RS24495
   Rhea 29378; KEGG R00183; MetaNetX MNXR102037

55. Adenosine Kinase, EC 2.7.1.20, 2.7.1.74
   Adenosine + ATP -> ADP + AMP + H+  (cytosol)
   Genes: SA64_RS12155 or WP_001270913.1
   Rhea 20827; KEGG R00185; MetaNetX MNXR95456

56. 5-Nucleotidase (dGMP), EC 3.1.3.5, 3.1.3.89
   dGMP + H2O -> Deoxyguanosine + phosphate  (cytosol)
   Genes: SA64_RS10895 or SA64_RS24495 or SA64_RS22870
   Rhea 29382; KEGG R01968; MetaNetX MNXR102038

57. 3, 5-Cyclic-Nucleotide Phosphodiesterase, EC 3.1.4.17, 3.1.4.35
   3,5-cyclic GMP(1-) + H2O -> GMP + H+  (cytosol)
   Genes: SA64_RS07120
   Rhea 16960; KEGG R01234; MetaNetX MNXR100078

58. Guanylate Kinase (GMP:ATP), EC 2.7.4.8
   ATP + GMP <-> ADP + GDP  (cytosol)
   Genes: (SA64_RS13675 or WP_000046966.1) or (WP_000046966.1 or SA64_RS13675)
   Rhea 20783; KEGG R00332; MetaNetX MNXR100144

59. guanylate kinase (GMPdATP), EC 2.7.4.8
   dATP + GMP <-> dADP + GDP  (cytosol)
   Genes: WP_000046966.1 or SA64_RS13675
   MetaNetX MNXR69139

60. adenylate kinase (dATP)
   AMP + dATP <-> ADP + dADP  (cytosol)
   Genes: 1265632.3.863_17.peg

61. Nucleoside-Diphosphate Kinase (ATP:dADP), EC 2.7.4.6
   ATP + dADP <-> ADP + dATP  (cytosol)
   Genes: SA64_RS16045 or WP_000963846.1
   Rhea 27677; KEGG R01137; MetaNetX MNXR101940

62. ATP:AMP Phosphotransferase Ec:2.7.4.11
   ATP + dAMP(2-) <-> ADP + dADP  (cytosol)
   Genes: SA64_RS10865 or WP_001220237.1
   MetaNetX MNXR68634

63. GMP Reductase, EC 1.7.1.7
   GMP + 2 H+ + NADPH -> IMP + NADP+ + Ammonium  (cytosol)
   Genes: 1265632.3.1140.peg
   Rhea 17188; KEGG R01134; MetaNetX MNXR100382

64. Adenylosuccinate Synthase, EC 6.3.4.4
   L-aspartate + GTP + IMP -> N6-(1,2-Dicarboxyethyl)-AMP + GDP + 2 H+ + phosphate  (cytosol)
   Genes: 1265632.3.4551.peg
   Rhea 15756; KEGG R01135; MetaNetX MNXR95495

65. IMP Dehydrogenase, EC 1.1.1.205
   H2O + IMP + NAD+ -> H+ + NADH + Xanthosine 5-phosphate  (cytosol)
   Genes: 1265632.3.1983_19.peg
   Rhea 11711; KEGG R01130; MetaNetX MNXR100830

66. GMP Synthase, EC 6.3.5.2
   ATP + L-glutamine + H2O + Xanthosine 5-phosphate -> AMP + L-glutamate + GMP + 2 H+ + Diphosphate  (cytosol)
   Genes: 1265632.3.1984_17.peg
   Rhea 11683; KEGG R01231; MetaNetX MNXR100384

67. 5-Nucleotidase (GMP), EC 3.1.3.5
   GMP + H2O -> Guanosine + phosphate  (cytosol)
   Genes: SA64_RS10895 or SA64_RS22870 or SA64_RS24495
   Rhea 27717; KEGG R01227; MetaNetX MNXR100381

68. Guanosine ribohydrolase, EC 3.2.2.1
   Guanosine + H2O -> Guanine + D-ribose  (cytosol)
   Genes: SA64_RS24580
   MetaNetX MNXR69180

69. guanosine kinase, EC 2.7.1.73
   ATP + Guanosine -> ADP + GMP + H+  (cytosol)
   Genes: SA64_RS10880
   MetaNetX MNXR2817

70. Guanosine Aminohydrolase, EC 3.5.4.15
   Guanosine + H2O + H+ <-> Ammonium + xanthosine  (cytosol)
   Genes: SA64_RS20775
   KEGG R02145; MetaNetX MNXR105466

71. Xanthosine hydrolase, EC 3.2.2.8
   H2O + xanthosine -> D-ribose + Xanthine  (cytosol)
   Genes: SA64_RS24580
   MetaNetX MNXR70077

72. 5-Nucleotidase (XMP), EC 3.1.3.5
   H2O + Xanthosine 5-phosphate -> phosphate + xanthosine  (cytosol)
   Genes: SA64_RS10895 or SA64_RS24495 or SA64_RS22870
   Rhea 28533; KEGG R02719; MetaNetX MNXR102029

73. Ribonucleoside-Diphosphate Reductase (ADP), EC 1.17.4.1
   ADP + Reduced thioredoxin -> dADP + H2O + Oxidized thioredoxin  (cytosol)
   Genes: SA64_RS18100 or (SA64_RS08965 and SA64_RS08975 and SA64_RS08970) or SA64_RS18105
   KEGG R02017; MetaNetX MNXR104060

74. Ribonucleoside-Diphosphate Reductase (GDP), EC 1.17.4.1
   GDP + Reduced thioredoxin -> dGDP + H2O + Oxidized thioredoxin  (cytosol)
   Genes: SA64_RS18100 or (SA64_RS08975 and SA64_RS08965 and SA64_RS08970) or SA64_RS18105
   KEGG R02019; MetaNetX MNXR104062

75. Ribonucleoside-Diphosphate Reductase (UDP), EC 1.17.4.1
   Reduced thioredoxin + UDP -> dUDP + H2O + Oxidized thioredoxin  (cytosol)
   Genes: SA64_RS18100 or (SA64_RS08970 and SA64_RS08975 and SA64_RS08965) or SA64_RS18105
   KEGG R02018; MetaNetX MNXR104066

76. ribonucleoside-triphosphate reductase (ATP), EC 1.17.4.2
   ATP + Reduced thioredoxin -> dATP + H2O + Oxidized thioredoxin  (cytosol)
   Genes: SA64_RS26995
   KEGG R02014; MetaNetX MNXR104070

77. ribonucleoside-triphosphate reductase (GTP), EC 1.17.4.2
   GTP + Reduced thioredoxin -> dGTP + H2O + Oxidized thioredoxin  (cytosol)
   Genes: SA64_RS26995
   KEGG R02020; MetaNetX MNXR104073

78. Sulfate Adenylyltransferase, EC 2.7.7.4
   ATP + H+ + sulfate -> 5-adenylyl sulfate(2-) + Diphosphate  (cytosol)
   Genes: 1265632.3.317_10.peg or 1265632.3.318_9.peg
   KEGG R00529; MetaNetX MNXR104240

79. Adenylyl-Sulfate Kinase, EC 2.7.1.25
   5-adenylyl sulfate(2-) + ATP -> ADP + H+ + Phosphoadenosine phosphosulfate  (cytosol)
   Genes: 1265632.3.319.peg
   Rhea 24155; KEGG R00509; MetaNetX MNXR95159

80. Thymidine Kinase (ATP:Thymidine), EC 2.7.1.145, 2.7.1.21
   ATP + Thymidine -> ADP + dTMP + H+  (cytosol)
   Genes: (SA64_RS16910 or WP_000068097.1) or WP_001173663.1
   KEGG R01567; MetaNetX MNXR104885

81. UMP Kinase, EC 2.7.4.14, 2.7.4.22, 2.7.4.4
   ATP + UMP <-> ADP + UDP  (cytosol)
   Genes: (SA64_RS10865 or WP_001220237.1) or (WP_000046966.1 or SA64_RS13675)
   KEGG R00158; MetaNetX MNXR105118

82. ITPcytidine 5-phosphotransferase, EC 2.7.4.14
   Cytidine + ITP(3-) -> CMP + H+ + IDP(3-)  (cytosol)
   Genes: (SA64_RS22155 or WP_000125007.1) or (SA64_RS08130 or WP_000806795.1)
   MetaNetX MNXR73711

83. Nucleoside-Diphosphate Kinase (ATP:IDP), EC 2.7.4.6
   ATP + IDP(3-) <-> ADP + ITP(3-)  (cytosol)
   Genes: SA64_RS16045 or WP_000963846.1
   Rhea 30350; KEGG R00722; MetaNetX MNXR101941